A KEGG organism pathway
Organism: Marinivivus vitaminiproducens (Prokaryotes > Bacteria > Alphaproteobacteria > Marinivivus)
Projected from a reference pathway through KEGG orthologs, so not all of it need apply to this organism.
Only part of this genome's gene assignments is listed here.

## Reactions
(R)-2,3-Dihydroxy-3-methylbutanoate => 3-Methyl-2-oxobutanoic acid. (R)-2,3-Dihydroxy-3-methylbutanoate <=> 3-Methyl-2-oxobutanoic acid + H2O (R04441, EC 4.2.1.9). Catalysed by dihydroxy-acid dehydratase: ilvD (P4R82_18215).
(R)-2,3-Dihydroxy-3-methylpentanoate => (S)-3-Methyl-2-oxopentanoic acid. (R)-2,3-Dihydroxy-3-methylpentanoate <=> (S)-3-Methyl-2-oxopentanoic acid + H2O (R05070, EC 4.2.1.9). Catalysed by dihydroxy-acid dehydratase: ilvD.
(2S,4S)-4-Hydroxy-2,3,4,5-tetrahydrodipicolinate => 2,3,4,5-Tetrahydrodipicolinate. 2,3,4,5-Tetrahydrodipicolinate + NAD+ + H2O <=> (2S,4S)-4-Hydroxy-2,3,4,5-tetrahydrodipicolinate + NADH + H+ (R04198, EC 1.17.1.8). Catalysed by 4-hydroxy-tetrahydrodipicolinate reductase: dapB (P4R82_02585).
(2S,4S)-4-Hydroxy-2,3,4,5-tetrahydrodipicolinate => 2,3,4,5-Tetrahydrodipicolinate. 2,3,4,5-Tetrahydrodipicolinate + NADP+ + H2O <=> (2S,4S)-4-Hydroxy-2,3,4,5-tetrahydrodipicolinate + NADPH + H+ (R04199, EC 1.17.1.8). Catalysed by 4-hydroxy-tetrahydrodipicolinate reductase: dapB.
2,3,4,5-Tetrahydrodipicolinate => N-Succinyl-2-L-amino-6-oxoheptanedioate. Succinyl-CoA + 2,3,4,5-Tetrahydrodipicolinate + H2O <=> CoA + N-Succinyl-2-L-amino-6-oxoheptanedioate (R04365, EC 2.3.1.117). Catalysed by 2,3,4,5-tetrahydropyridine-2,6-dicarboxylate N-succinyltransferase: dapD (P4R82_04985).
Phosphoenolpyruvate => Pyruvate. ATP + Pyruvate <=> ADP + Phosphoenolpyruvate (R00200, EC 2.7.1.40). Catalysed by pyruvate kinase: pyk (P4R82_14675).
Phenylpyruvate => L-Phenylalanine. L-Phenylalanine + 2-Oxoglutarate <=> Phenylpyruvate + L-Glutamate (R00694, EC 2.6.1.9). Catalysed by histidinol-phosphate aminotransferase: hisC (P4R82_20155).
3-(4-Hydroxyphenyl)pyruvate => L-Tyrosine. L-Tyrosine + 2-Oxoglutarate <=> 3-(4-Hydroxyphenyl)pyruvate + L-Glutamate (R00734, EC 2.6.1.9). Catalysed by histidinol-phosphate aminotransferase: hisC.
O-Acetyl-L-serine + Hydrogen sulfide => L-Cysteine. O-Acetyl-L-serine + Hydrogen sulfide <=> L-Cysteine + Acetate (R00897, EC 2.5.1.47). Catalysed by cysteine synthase: cysK (P4R82_12580).
3-(Imidazol-4-yl)-2-oxopropyl phosphate => L-Histidinol phosphate. L-Histidinol phosphate + 2-Oxoglutarate <=> 3-(Imidazol-4-yl)-2-oxopropyl phosphate + L-Glutamate (R03243, EC 2.6.1.9). Catalysed by histidinol-phosphate aminotransferase: hisC.
O-Phospho-L-serine => L-Cysteine. O-Phospho-L-serine + Hydrogen sulfide <=> L-Cysteine + Orthophosphate (R07274, EC 2.5.1.47). Catalysed by cysteine synthase: cysK.

Name of this pathway: Biosynthesis of amino acids - Marinivivus vitaminiproducens
KEGG pathway mvp01230
Class: Pathway map

This map presents a modular architecture of the biosynthesis pathways of twenty amino acids, which may be viewed as consisting of the core part and its extensions. The core part is the KEGG module for conversion of three-carbon compounds from glyceraldehyde-3P to pyruvate, together with the pathways around serine and glycine. This KEGG module is the most conserved one in the KEGG MODULE database and is found in almost all the completely sequenced genomes. The extensions are the pathways containing the reaction modules RM001, RM033, RM032, and RM002 for biosynthesis of branched-chain amino acids (left) and basic amino acids (bottom), and the pathways for biosynthesis of histidine and aromatic amino acids (top right). It is interesting to note that the so-called essential amino acids that cannot be synthesized in human and other organisms generally appear in these extensions. Furthermore, the bottom extension of basic amino acids appears to be most divergent containing multiple pathways for lysine biosynthesis and multiple gene sets for arginine biosynthesis.

## Modules complete in this genome
Isoleucine biosynthesis, threonine => 2-oxobutanoate => isoleucine (M00570)
